Organism: Bos taurus
Category: Metabolic
Propagated by homology from PW043433

Description
A triglyceride (TG, triacylglycerol, TAG, or triacylglyceride) is an ester derived from glycerol and three fatty acids. Triglycerides are the main constituents of body fat in humans and other animals, as well as vegetable fat. They are also present in the blood to enable the bidirectional transference of adipose fat and blood glucose from the liver, and are a major component of human skin oils (Wikipedia). De novo biosynthesis of triglycerides is also known as the phosphatidic acid pathway, and it is mainly associated with the liver and adipose tissue. All membrane-localized enzymes are coloured dark green in the image. First, dihydroxyacetone phosphate (or glycerone phosphate) from glycolysis is used by the cytosolic enzyme glycerol-3-phosphate dehydrogenase [NAD(+)] to synthesize sn-glycerol 3-phosphate. Second, the mitochondrial outer membrane enzyme glycerol-3-phosphate acyltransferase esterifies an acyl-group to the sn-1 position of sn-glycerol 3-phosphate to form 1-acyl-sn-glycerol 3-phosphate (lysophosphatidic acid or LPA). The next three steps are localized to the endoplasmic reticulum membrane. The enzyme 1-acyl-sn-glycerol-3-phosphate acyltransferase converts LPA into phosphatidic acid (1,2-diacyl-sn-glycerol 3-phosphate) by esterifying an acyl-group to the sn-2 position of the glycerol backbone. Next, magnesium-dependent phosphatidate phosphatase catalyzes the conversion of phosphatidic acid into diacylglycerol. Last, the enzyme diacylglycerol O-acyltransferase synthesizes triacylglycerol from diacylglycerol and a fatty acyl-CoA.

Steps
1. NADH + Dihydroxyacetone phosphate + Hydrogen Ion => NAD + Glycerol 3-phosphate; catalysed by Glycerol-3-phosphate dehydrogenase [NAD(+)], cytoplasmic (GPD1)
2. Isotetracosanoyl-CoA + Glycerol 3-phosphate => Coenzyme A + LPA(i-24:0/0:0); catalysed by Dihydroxyacetone phosphate acyltransferase (GNPAT)
3. Transport: LPA(i-24:0/0:0) [Mitochondrial Outer Membrane] => LPA(i-24:0/0:0) [Endoplasmic Reticulum Membrane]
4. Tridecanoyl-CoA + LPA(i-24:0/0:0) => Coenzyme A + PA(i-24:0/13:0); catalysed by 1-acyl-sn-glycerol-3-phosphate acyltransferase alpha (AGPAT1)
5. Water + PA(i-24:0/13:0) => Phosphate + DG(i-24:0/13:0/0:0); catalysed by Lipin 1 (LPIN1)
6. Isopentadecanoyl-CoA + DG(i-24:0/13:0/0:0) => Coenzyme A + TG(i-24:0/13:0/i-15:0); catalysed by Diacylglycerol O-acyltransferase 1 (DGAT1)

Linked pathways
Glycolysis via Dihydroxyacetone phosphate

Proteins
Glycerol-3-phosphate dehydrogenase [NAD(+)], cytoplasmic (GPD1, Q5EA88); Dihydroxyacetone phosphate acyltransferase (GNPAT, A4IF87); Lipin 1 (LPIN1, E1BPE8); Diacylglycerol O-acyltransferase 1 (DGAT1, Q8MK44); 1-acyl-sn-glycerol-3-phosphate acyltransferase alpha (AGPAT1, Q95JH2)

Metabolites
Coenzyme A; DG(i-24:0/13:0/0:0); Dihydroxyacetone phosphate; Glycerol 3-phosphate; Hydrogen Ion; Isopentadecanoyl-CoA; Isotetracosanoyl-CoA; LPA(i-24:0/0:0); NAD; NADH; PA(i-24:0/13:0); Phosphate; TG(i-24:0/13:0/i-15:0); Tridecanoyl-CoA; Water

References
PMID 8944226

Pathway: De Novo Triacylglycerol Biosynthesis TG(i-24:0/13:0/i-15:0) (SMP0111705, PW112748)